A KEGG organism pathway
Organism: Ectobacillus sp. JY-23 (Prokaryotes > Bacteria > Bacilli > Ectobacillus) (part 3 of 3)
Genes are placed on KEGG's reference pathway by orthology. The organism may not use every step.

## Further reactions
- Links Triacylglycerol and 1,2-Diacyl-sn-glycerol. Triacylglycerol + H2O <=> 1,2-Diacyl-sn-glycerol + Fatty acid (R02250, EC 3.1.1.3). Catalysed by triacylglycerol lipase: MUG87_10010.
- CDP-diacylglycerol <=> Phosphatidylserine. CDP-diacylglycerol + L-Serine <=> CMP + Phosphatidylserine (R01800, EC 2.7.8.8). Catalysed by CDP-diacylglycerol---serine O-phosphatidyltransferase: pssA (MUG87_03715).
- Phosphatidylserine <=> Phosphatidylethanolamine. Phosphatidylserine <=> Phosphatidylethanolamine + CO2 (R02055, EC 4.1.1.65). Catalysed by phosphatidylserine decarboxylase: MUG87_08240.
- Phosphatidate <=> CDP-diacylglycerol. CTP + Phosphatidate <=> Diphosphate + CDP-diacylglycerol (R01799, EC 2.7.7.41). Catalysed by phosphatidate cytidylyltransferase: MUG87_05850.
- Phosphatidate <=> 1-Acyl-sn-glycerol 3-phosphate. Phosphatidate + CoA <=> 1-Acyl-sn-glycerol 3-phosphate + Acyl-CoA (R02241, EC 2.3.1.51). Catalysed by 1-acyl-sn-glycerol-3-phosphate acyltransferase: MUG87_01565.
- 1,2-Diacyl-sn-glycerol <=> Phosphatidate. ATP + 1,2-Diacyl-sn-glycerol <=> ADP + Phosphatidate (R02240, EC 2.7.1.107). Catalysed by diacylglycerol kinase (ATP): MUG87_14100.
- ADP <=> ATP. ATP + NDP <=> ADP + Nucleoside triphosphate (R00331, EC 2.7.4.6). Catalysed by nucleoside-diphosphate kinase: ndk (MUG87_04935).
- L-Ornithine <=> L-Glutamate 5-semialdehyde. L-Ornithine + 2-Oxoglutarate <=> L-Glutamate 5-semialdehyde + L-Glutamate (R00667, EC 2.6.1.13). Catalysed by ornithine--oxo-acid transaminase: MUG87_11560.
- N-Acetyl-L-glutamate 5-semialdehyde <=> N-Acetyl-L-glutamate 5-phosphate. N-Acetyl-L-glutamate 5-semialdehyde + Orthophosphate + NADP+ <=> N-Acetyl-L-glutamate 5-phosphate + NADPH + H+ (R03443, EC 1.2.1.38). Catalysed by N-acetyl-gamma-glutamyl-phosphate reductase: argC (MUG87_07280).
- S-Adenosylmethioninamine + Putrescine <=> Spermidine. S-Adenosylmethioninamine + Putrescine <=> 5'-Methylthioadenosine + Spermidine (R01920, EC 2.5.1.16). Catalysed by spermidine synthase: speE (MUG87_11930).
- sn-Glycerol 3-phosphate <=> Glycerone phosphate. sn-Glycerol 3-phosphate + NAD+ <=> Glycerone phosphate + NADH + H+ (R00842, EC 1.1.1.94). Catalysed by glycerol-3-phosphate dehydrogenase (NAD(P)+): MUG87_04995.
- sn-Glycerol 3-phosphate <=> Glycerone phosphate. sn-Glycerol 3-phosphate + NADP+ <=> Glycerone phosphate + NADPH + H+ (R00844, EC 1.1.1.94). Catalysed by glycerol-3-phosphate dehydrogenase (NAD(P)+): MUG87_04995.
- sn-Glycerol 3-phosphate <=> Glycerone phosphate. sn-Glycerol 3-phosphate + FAD <=> Glycerone phosphate + FADH2 (R00848, EC 1.1.5.3). Catalysed by glycerol-3-phosphate dehydrogenase: MUG87_16675.
- sn-Glycerol 3-phosphate <=> 1-Acyl-sn-glycerol 3-phosphate. Acyl phosphate + sn-Glycerol 3-phosphate <=> 1-Acyl-sn-glycerol 3-phosphate + Orthophosphate (R12241, EC 2.3.1.275). Catalysed by acyl phosphate:glycerol-3-phosphate acyltransferase: plsY (MUG87_03590).
- D-Ribulose 5-phosphate <=> D-Xylulose 5-phosphate (R01529, EC 5.1.3.1). Catalysed by ribulose-phosphate 3-epimerase: rpe (MUG87_06065).
- 2-Polyprenyl-6-methoxy-1,4-benzoquinone <=> 2-Polyprenyl-3-methyl-6-methoxy-1,4-benzoquinone. 2-Polyprenyl-6-methoxy-1,4-benzoquinone + S-Adenosyl-L-methionine <=> 2-Polyprenyl-3-methyl-6-methoxy-1,4-benzoquinone + S-Adenosyl-L-homocysteine (R08774). Catalysed by demethylmenaquinone methyltransferase / 2-methoxy-6-polyprenyl-1,4-benzoquinol methylase: MUG87_04945.
- D-Fructose 6-phosphate <=> D-Fructose 1,6-bisphosphate. ATP + D-Fructose 6-phosphate <=> ADP + D-Fructose 1,6-bisphosphate (R00756, EC 2.7.1.11). Catalysed by 6-phosphofructokinase 1: pfkA (MUG87_09410).
- D-Fructose 1,6-bisphosphate <=> Glycerone phosphate + D-Glyceraldehyde 3-phosphate (R01068, EC 4.1.2.13). Catalysed by fructose-bisphosphate aldolase, class II: MUG87_11800.
- D-Glyceraldehyde 3-phosphate <=> Glycerone phosphate (R01015, EC 5.3.1.1). Catalysed by triosephosphate isomerase (TIM): tpiA (MUG87_10765).
- D-Glyceraldehyde 3-phosphate <=> 3-Phospho-D-glyceroyl phosphate. D-Glyceraldehyde 3-phosphate + Orthophosphate + NAD+ <=> 3-Phospho-D-glyceroyl phosphate + NADH + H+ (R01061, EC 1.2.1.12, 1.2.1.59). Catalysed by glyceraldehyde 3-phosphate dehydrogenase (phosphorylating): gap (MUG87_10775); glyceraldehyde-3-phosphate dehydrogenase (NAD(P)+) (phosphorylating): MUG87_09325.
- D-Glyceraldehyde 3-phosphate <=> 3-Phospho-D-glyceroyl phosphate. D-Glyceraldehyde 3-phosphate + Orthophosphate + NADP+ <=> 3-Phospho-D-glyceroyl phosphate + NADPH + H+ (R01063, EC 1.2.1.59). Catalysed by glyceraldehyde-3-phosphate dehydrogenase (NAD(P)+) (phosphorylating): MUG87_09325.
- D-Glyceraldehyde 3-phosphate + D-Fructose 6-phosphate <=> D-Erythrose 4-phosphate + D-Xylulose 5-phosphate. D-Fructose 6-phosphate + D-Glyceraldehyde 3-phosphate <=> D-Erythrose 4-phosphate + D-Xylulose 5-phosphate (R01067, EC 2.2.1.1). Catalysed by transketolase: tkt (MUG87_05450).
- D-Glyceraldehyde 3-phosphate + Sedoheptulose 7-phosphate <=> D-Xylulose 5-phosphate + D-Ribose 5-phosphate. Sedoheptulose 7-phosphate + D-Glyceraldehyde 3-phosphate <=> D-Ribose 5-phosphate + D-Xylulose 5-phosphate (R01641, EC 2.2.1.1). Catalysed by transketolase: tkt.
- D-Ribose 5-phosphate <=> 5-Phospho-alpha-D-ribose 1-diphosphate. ATP + D-Ribose 5-phosphate <=> AMP + 5-Phospho-alpha-D-ribose 1-diphosphate (R01049, EC 2.7.6.1). Catalysed by ribose-phosphate pyrophosphokinase: MUG87_12845.
- D-Ribose 5-phosphate <=> D-Ribulose 5-phosphate (R01056, EC 5.3.1.6). Catalysed by ribose 5-phosphate isomerase B: rpiB (MUG87_11665).
- D-Glyceraldehyde 3-phosphate + Sedoheptulose 7-phosphate <=> D-Erythrose 4-phosphate + D-Fructose 6-phosphate. Sedoheptulose 7-phosphate + D-Glyceraldehyde 3-phosphate <=> D-Erythrose 4-phosphate + D-Fructose 6-phosphate (R08575, EC 2.2.1.2). Catalysed by transaldolase: fsa (MUG87_11795).
- D-Fructose 6-phosphate <=> D-Fructose 1,6-bisphosphate. D-Fructose 1,6-bisphosphate + H2O <=> D-Fructose 6-phosphate + Orthophosphate (R00762, EC 3.1.3.11). Catalysed by fructose-1,6-bisphosphatase II: glpX (MUG87_11785).
- 2-Oxoadipate <=> Glutaryl-CoA. 2-Oxoadipate + CoA + NAD+ <=> Glutaryl-CoA + CO2 + NADH + H+ (R01933, EC 1.2.1.-). Catalysed by dihydrolipoyl dehydrogenase: lpdA; 2-oxoglutarate dehydrogenase E2 component (dihydrolipoamide succinyltransferase): odhB.
- Deacetylcephalosporin C <=> Cephalosporin C. Cephalosporin C + H2O <=> Deacetylcephalosporin C + Acetate (R03062, EC 3.1.1.41). Catalysed by cephalosporin-C deacetylase: MUG87_02845, MUG87_17710.
- Indole <=> L-Tryptophan. L-Serine + Indole <=> L-Tryptophan + H2O (R00674, EC 4.2.1.20). Catalysed by tryptophan synthase alpha chain: trpA; tryptophan synthase beta chain: trpB.
- S-Adenosyl-L-methionine <=> S-Adenosylmethioninamine. S-Adenosyl-L-methionine + H+ <=> S-Adenosylmethioninamine + CO2 (R00178, EC 4.1.1.50). Catalysed by S-adenosylmethionine decarboxylase: speD (MUG87_02325), speD (MUG87_09320).
- 2,3,4,5-Tetrahydrodipicolinate <=> N-Acetyl-L-2-amino-6-oxopimelate. 2,3,4,5-Tetrahydrodipicolinate + Acetyl-CoA + H2O <=> N-Acetyl-L-2-amino-6-oxopimelate + CoA (R04364, EC 2.3.1.89). Catalysed by tetrahydrodipicolinate N-acetyltransferase: dapD (MUG87_06675).
- L-Arginine <=> Urea + L-Ornithine. L-Arginine + H2O <=> L-Ornithine + Urea (R00551, EC 3.5.3.1). Catalysed by arginase: rocF (MUG87_13500).
- L-Arginine <=> Agmatine. L-Arginine <=> Agmatine + CO2 (R00566, EC 4.1.1.19). Catalysed by arginine decarboxylase: MUG87_06595.
- Agmatine <=> Putrescine. Agmatine + H2O <=> Putrescine + Urea (R01157, EC 3.5.3.11). Catalysed by agmatinase: speB (MUG87_11925).
- Propanoyl-CoA <=> (S)-Methylmalonyl-CoA. ATP + Propanoyl-CoA + HCO3- <=> ADP + Orthophosphate + (S)-Methylmalonyl-CoA (R01859, EC 6.4.1.3). Catalysed by propionyl-CoA carboxylase beta subunit: MUG87_07320.
- Prephenate <=> 3-(4-Hydroxyphenyl)pyruvate. Prephenate + NAD+ <=> 3-(4-Hydroxyphenyl)pyruvate + CO2 + NADH + H+ (R01728, EC 1.3.1.12). Catalysed by prephenate dehydrogenase: MUG87_15695.
- Isocitrate <=> Oxalosuccinate. Isocitrate + NADP+ <=> Oxalosuccinate + NADPH + H+ (R01899, EC 1.1.1.42). Catalysed by isocitrate dehydrogenase: icd (MUG87_09380), MUG87_14645.
- Oxalosuccinate <=> 2-Oxoglutarate. Oxalosuccinate <=> 2-Oxoglutarate + CO2 (R00268, EC 1.1.1.42). Catalysed by isocitrate dehydrogenase: icd, MUG87_14645.
- (S)-Malate <=> Oxaloacetate. (S)-Malate + Quinone <=> Oxaloacetate + Hydroquinone (R00361, EC 1.1.5.4). Catalysed by malate dehydrogenase (quinone): MUG87_12355.
- (S)-Malate <=> Fumarate. (S)-Malate <=> Fumarate + H2O (R01082, EC 4.2.1.2). Catalysed by fumarate hydratase, class I: MUG87_14555.
- D-Glucose 1-phosphate <=> alpha-D-Glucose 6-phosphate (R00959, EC 5.4.2.2). Catalysed by phosphoglucomutase: MUG87_16305.
- alpha-D-Glucose 6-phosphate <=> beta-D-Glucose 6-phosphate (R02739, EC 5.3.1.9). Catalysed by glucose-6-phosphate isomerase: MUG87_10185.
- beta-D-Glucose 6-phosphate <=> D-Glucono-1,5-lactone 6-phosphate. beta-D-Glucose 6-phosphate + NADP+ <=> D-Glucono-1,5-lactone 6-phosphate + NADPH + H+ (R02736, EC 1.1.1.363, 1.1.1.49). Catalysed by glucose-6-phosphate 1-dehydrogenase: zwf (MUG87_12290).
- D-Glucono-1,5-lactone 6-phosphate <=> 6-Phospho-D-gluconate. D-Glucono-1,5-lactone 6-phosphate + H2O <=> 6-Phospho-D-gluconate (R02035, EC 3.1.1.31). Catalysed by 6-phosphogluconolactonase: MUG87_17715.
- 6-Phospho-D-gluconate <=> D-Ribulose 5-phosphate. 6-Phospho-D-gluconate + NADP+ <=> D-Ribulose 5-phosphate + CO2 + NADPH + H+ (R01528, EC 1.1.1.44). Catalysed by 6-phosphogluconate dehydrogenase: gndA (MUG87_12295).
- 6-Phospho-D-gluconate <=> D-Ribulose 5-phosphate. 6-Phospho-D-gluconate + NAD+ <=> D-Ribulose 5-phosphate + CO2 + NADH + H+ (R10221, EC 1.1.1.343). Catalysed by 6-phosphogluconate dehydrogenase: gndA.
- beta-D-Glucose 6-phosphate <=> D-Glucono-1,5-lactone 6-phosphate. beta-D-Glucose 6-phosphate + NAD+ <=> D-Glucono-1,5-lactone 6-phosphate + NADH + H+ (R10907, EC 1.1.1.363). Catalysed by glucose-6-phosphate 1-dehydrogenase: zwf.
- alpha-D-Glucose 6-phosphate <=> beta-D-Fructose 6-phosphate (R02740, EC 5.3.1.9). Catalysed by glucose-6-phosphate isomerase: MUG87_10185.
- alpha-D-Glucose 6-phosphate <=> D-Fructose 6-phosphate (R13199, EC 5.3.1.9). Catalysed by glucose-6-phosphate isomerase: MUG87_10185.
- D-Glucose 1-phosphate <=> D-Glucose 6-phosphate (R08639, EC 5.4.2.2). Catalysed by phosphoglucomutase: MUG87_16305.
- D-Glucose 6-phosphate <=> D-Glucose. ATP + D-Glucose <=> ADP + D-Glucose 6-phosphate (R00299, EC 2.7.1.2). Catalysed by glucokinase: MUG87_07885.
- D-Gluconic acid <=> 6-Phospho-D-gluconate. ATP + D-Gluconic acid <=> ADP + 6-Phospho-D-gluconate (R01737, EC 2.7.1.12). Catalysed by gluconokinase: gntK (MUG87_14935).
- D-Glucose 6-phosphate <=> D-Fructose 6-phosphate (R00771, EC 5.3.1.9). Catalysed by glucose-6-phosphate isomerase: MUG87_10185.
- 1D-myo-Inositol 3-phosphate <=> myo-Inositol. 1D-myo-Inositol 3-phosphate + H2O <=> myo-Inositol + Orthophosphate (R01187, EC 3.1.3.25). Catalysed by myo-inositol-1(or 4)-monophosphatase: MUG87_06570.
- Starch <=> D-Glucose 1-phosphate. Starch + Orthophosphate <=> Amylose + D-Glucose 1-phosphate (R02111, EC 2.4.1.1). Catalysed by glycogen phosphorylase: MUG87_10015; pullulanase: pulA (MUG87_09735).
- Starch <=> Maltose + Dextrin. Starch <=> Dextrin + Maltose (R02112, EC 3.2.1.1, 3.2.1.133). Catalysed by alpha-amylase: amyS (MUG87_02895); cyclomaltodextrinase / maltogenic alpha-amylase / neopullulanase: MUG87_16955.
- Maltodextrin <=> Maltose. Maltodextrin + H2O <=> Maltose (R11262, EC 3.2.1.1, 3.2.1.133). Catalysed by alpha-amylase: amyS; cyclomaltodextrinase / maltogenic alpha-amylase / neopullulanase: MUG87_16955.
- L-Homoserine <=> O-Succinyl-L-homoserine. Succinyl-CoA + L-Homoserine <=> CoA + O-Succinyl-L-homoserine (R01777, EC 2.3.1.46). Catalysed by homoserine O-acetyltransferase/O-succinyltransferase: MUG87_12140; homoserine O-succinyltransferase/O-acetyltransferase: metA (MUG87_12110).
- O-Succinyl-L-homoserine <=> Succinate + L-Cystathionine. O-Succinyl-L-homoserine + L-Cysteine <=> L-Cystathionine + Succinate (R03260, EC 2.5.1.48). Catalysed by cystathionine gamma-synthase: MUG87_07850.
- Succinate <=> Succinyl-CoA. ATP + Succinate + CoA <=> ADP + Orthophosphate + Succinyl-CoA (R00405, EC 6.2.1.5). Catalysed by succinyl-CoA synthetase alpha subunit: sucD (MUG87_05915); succinyl-CoA synthetase beta subunit: sucC (MUG87_05920).
- Succinate <=> Fumarate. Quinone + Succinate <=> Hydroquinone + Fumarate (R02164, EC 1.3.5.1). Catalysed by succinate dehydrogenase flavoprotein subunit: sdhA (MUG87_09130); succinate dehydrogenase iron-sulfur subunit: sdhB (MUG87_09125); succinate dehydrogenase cytochrome b subunit: MUG87_09135.
- L-Threonine <=> 2-Oxobutanoate. L-Threonine <=> 2-Oxobutanoate + Ammonia (R00996, EC 4.3.1.19). Catalysed by threonine dehydratase: ilvA.
- Penicillin <=> 6-Aminopenicillanate. Penicillin + H2O <=> Carboxylate + 6-Aminopenicillanate (R02170, EC 3.5.1.11). Catalysed by penicillin G amidase: MUG87_16195.
- Fe-coproporphyrin III <=> Coproporphyrin III. Fe-coproporphyrin III + 2 H+ <=> Coproporphyrin III + Fe2+ (R11329, EC 4.99.1.9). Catalysed by protoporphyrin/coproporphyrin ferrochelatase: hemH.
- Aminofructose 6-phosphate <=> Iminoerythrose 4-phosphate. Aminofructose 6-phosphate + D-Ribose 5-phosphate <=> Iminoerythrose 4-phosphate + Sedoheptulose 7-phosphate (R06590, EC 2.2.1.1). Catalysed by transketolase: tkt.
- 4,4'-Diaponeurosporene <=> 4,4'-Diaponeurosporenic acid. 4,4'-Diaponeurosporene + 3 Reduced acceptor + 3 Oxygen <=> 4,4'-Diaponeurosporenic acid + 3 Acceptor + 4 H2O (R07654). Catalysed by diapolycopene oxygenase: crtI.
- 4,4'-Diapolycopene <=> 4,4'-Diapolycopenedial. 4,4'-Diapolycopene + 4 Reduced acceptor + 4 Oxygen <=> 4,4'-Diapolycopenedial + 4 Acceptor + 6 H2O (R09671, EC 1.14.99.44). Catalysed by diapolycopene oxygenase: crtI.
- AMP <=> ADP. ATP + AMP <=> 2 ADP (R00127, EC 2.7.4.3). Catalysed by adenylate kinase: MUG87_13330.
- IMP <=> 1-(5'-Phosphoribosyl)-5-formamido-4-imidazolecarboxamide. IMP + H2O <=> 1-(5'-Phosphoribosyl)-5-formamido-4-imidazolecarboxamide (R01127, EC 3.5.4.10). Catalysed by phosphoribosylaminoimidazolecarboxamide formyltransferase / IMP cyclohydrolase: purH (MUG87_14030).
- IMP <=> Xanthosine 5'-phosphate. IMP + NAD+ + H2O <=> Xanthosine 5'-phosphate + NADH + H+ (R01130, EC 1.1.1.205). Catalysed by IMP dehydrogenase: guaB (MUG87_12620).
- Xanthosine 5'-phosphate <=> Xanthine. Xanthosine 5'-phosphate + Diphosphate <=> Xanthine + 5-Phospho-alpha-D-ribose 1-diphosphate (R02142, EC 2.4.2.22, 2.4.2.8). Catalysed by hypoxanthine phosphoribosyltransferase: hpt (MUG87_12925); xanthine phosphoribosyltransferase: MUG87_04675.
- Xanthosine 5'-phosphate <=> Xanthosine. Xanthosine 5'-phosphate + H2O <=> Xanthosine + Orthophosphate (R02719, EC 3.1.3.5). Catalysed by 5'-nucleotidase: MUG87_07145.
- Xanthosine <=> Xanthine. Xanthosine + H2O <=> Xanthine + D-Ribose (R02143, EC 3.2.2.1). Catalysed by purine nucleosidase: MUG87_03400.
- Xanthosine <=> Xanthine. Xanthosine + Orthophosphate <=> Xanthine + alpha-D-Ribose 1-phosphate (R02297, EC 2.4.2.1). Catalysed by purine-nucleoside phosphorylase: MUG87_07080; purine-nucleoside phosphorylase: deoD (MUG87_05210), deoD (MUG87_16990).
- L-Asparagine <=> L-Aspartate. L-Asparagine + H2O <=> L-Aspartate + Ammonia (R00485, EC 3.5.1.1). Catalysed by L-asparaginase: MUG87_05045.
- Sulfate <=> Adenylyl sulfate. ATP + Sulfate <=> Diphosphate + Adenylyl sulfate (R00529, EC 2.7.7.4). Catalysed by sulfate adenylyltransferase: sat (MUG87_03670).
- L-Asparagine <=> L-Aspartate. ATP + L-Aspartate + L-Glutamine + H2O <=> AMP + Diphosphate + L-Asparagine + L-Glutamate (R00578, EC 6.3.5.4). Catalysed by asparagine synthase (glutamine-hydrolysing): MUG87_00745, asnB (MUG87_01905), asnB (MUG87_16895).
- N-Acetylornithine <=> L-Ornithine. N-Acetylornithine + H2O <=> Acetate + L-Ornithine (R00669, EC 3.5.1.16). Catalysed by acetylornithine deacetylase: MUG87_02775.
- (S)-Lactate <=> Pyruvate. (S)-Lactate + NAD+ <=> Pyruvate + NADH + H+ (R00703, EC 1.1.1.27). Catalysed by L-lactate dehydrogenase: MUG87_09000, MUG87_10040.
- 5-Phosphoribosylamine <=> 5-Phospho-alpha-D-ribose 1-diphosphate. 5-Phosphoribosylamine + Diphosphate + L-Glutamate <=> L-Glutamine + 5-Phospho-alpha-D-ribose 1-diphosphate + H2O (R01072, EC 2.4.2.14). Catalysed by amidophosphoribosyltransferase: purF (MUG87_14015).
- L-Leucine <=> 4-Methyl-2-oxopentanoate. L-Leucine + H2O + NAD+ <=> 4-Methyl-2-oxopentanoate + Ammonia + NADH + H+ (R01088, EC 1.4.1.9). Catalysed by leucine dehydrogenase: bcd.
- L-Leucine <=> 4-Methyl-2-oxopentanoate. L-Leucine + 2-Oxoglutarate <=> 4-Methyl-2-oxopentanoate + L-Glutamate (R01090, EC 2.6.1.42). Catalysed by branched-chain amino acid aminotransferase: ilvE.
- Butanoyl-CoA <=> Crotonoyl-CoA. Butanoyl-CoA + FAD <=> FADH2 + Crotonoyl-CoA (R01175, EC 1.3.8.1). Catalysed by butyryl-CoA dehydrogenase: MUG87_11865.
- beta-D-Glucose <=> beta-D-Glucose 6-phosphate. ATP + beta-D-Glucose <=> ADP + beta-D-Glucose 6-phosphate (R01600, EC 2.7.1.2). Catalysed by glucokinase: MUG87_07885.
- Apo-[acyl-carrier protein] <=> Acyl-carrier protein. CoA + Apo-[acyl-carrier protein] <=> Adenosine 3',5'-bisphosphate + Acyl-carrier protein (R01625, EC 2.7.8.7). Catalysed by holo-[acyl-carrier protein] synthase: acpS (MUG87_13680).
- alpha-D-Glucose <=> alpha-D-Glucose 6-phosphate. ATP + alpha-D-Glucose <=> ADP + alpha-D-Glucose 6-phosphate (R01786, EC 2.7.1.2). Catalysed by glucokinase: MUG87_07885.
- N-Acetylornithine <=> N-Acetyl-L-glutamate 5-semialdehyde. N-Acetylornithine + 2-Oxoglutarate <=> N-Acetyl-L-glutamate 5-semialdehyde + L-Glutamate (R02283, EC 2.6.1.11). Catalysed by acetylornithine/N-succinyldiaminopimelate aminotransferase: MUG87_07265.
- Prunasin <=> Mandelonitrile. Prunasin + H2O <=> Mandelonitrile + D-Glucose (R02558, EC 3.2.1.21). Catalysed by beta-glucosidase: MUG87_13900.
- N6-Acetyl-LL-2,6-diaminoheptanedioate <=> LL-2,6-Diaminoheptanedioate. N6-Acetyl-LL-2,6-diaminoheptanedioate + H2O <=> Acetate + LL-2,6-Diaminoheptanedioate (R02733, EC 3.5.1.47). Catalysed by N-acetyldiaminopimelate deacetylase: MUG87_06670.
- Prunasin <=> Amygdalin. Prunasin + D-Glucose <=> Amygdalin + H2O (R02985, EC 3.2.1.21). Catalysed by beta-glucosidase: MUG87_13900.
- (S)-3-Hydroxybutanoyl-CoA <=> Crotonoyl-CoA. (S)-3-Hydroxybutanoyl-CoA <=> Crotonoyl-CoA + H2O (R03026, EC 4.2.1.150). Catalysed by short-chain-enoyl-CoA hydratase: MUG87_02135.
- (S)-2-Methylbutanoyl-CoA <=> 2-Methylbut-2-enoyl-CoA. (S)-2-Methylbutanoyl-CoA + Acceptor <=> 2-Methylbut-2-enoyl-CoA + Reduced acceptor (R03172, EC 1.3.8.1). Catalysed by butyryl-CoA dehydrogenase: MUG87_11865.
- Links (S)-2-Methylbutanoyl-CoA and CoA. (S)-2-Methylbutanoyl-CoA + Enzyme N6-(dihydrolipoyl)lysine <=> CoA + [Dihydrolipoyllysine-residue (2-methylpropanoyl)transferase] S-(2-methylbutanoyl)dihydrolipoyllysine (R03174, EC 2.3.1.168). Catalysed by 2-oxoisovalerate dehydrogenase E2 component (dihydrolipoyl transacylase): MUG87_07415.
- 5-Phosphoribosylamine <=> 5'-Phosphoribosylglycinamide. ATP + 5-Phosphoribosylamine + Glycine <=> ADP + Orthophosphate + 5'-Phosphoribosylglycinamide (R04144, EC 6.3.4.13). Catalysed by phosphoribosylamine---glycine ligase: purD (MUG87_14035).
- 5'-Phosphoribosylglycinamide <=> 5'-Phosphoribosyl-N-formylglycinamide. 10-Formyltetrahydrofolate + 5'-Phosphoribosylglycinamide <=> Tetrahydrofolate + 5'-Phosphoribosyl-N-formylglycinamide (R04325, EC 2.1.2.2). Catalysed by phosphoribosylglycinamide formyltransferase 1: purN (MUG87_14025).
- 5'-Phosphoribosyl-N-formylglycinamide <=> 2-(Formamido)-N1-(5'-phosphoribosyl)acetamidine. ATP + 5'-Phosphoribosyl-N-formylglycinamide + L-Glutamine + H2O <=> ADP + Orthophosphate + 2-(Formamido)-N1-(5'-phosphoribosyl)acetamidine + L-Glutamate (R04463, EC 6.3.5.3). Catalysed by phosphoribosylformylglycinamidine synthase subunit PurS: purS (MUG87_14000); phosphoribosylformylglycinamidine synthase subunit PurQ / glutaminase: purQ; phosphoribosylformylglycinamidine synthase subunit PurL: purL (MUG87_14010).
- 2-(Formamido)-N1-(5'-phosphoribosyl)acetamidine <=> Aminoimidazole ribotide. ATP + 2-(Formamido)-N1-(5'-phosphoribosyl)acetamidine <=> ADP + Orthophosphate + Aminoimidazole ribotide (R04208, EC 6.3.3.1). Catalysed by phosphoribosylformylglycinamidine cyclo-ligase: purM (MUG87_14020).
- Aminoimidazole ribotide <=> 5-Carboxyamino-1-(5-phospho-D-ribosyl)imidazole. ATP + Aminoimidazole ribotide + HCO3- <=> ADP + Orthophosphate + 5-Carboxyamino-1-(5-phospho-D-ribosyl)imidazole (R07404, EC 6.3.4.18). Catalysed by 5-(carboxyamino)imidazole ribonucleotide synthase: purK (MUG87_13985).
- 5-Carboxyamino-1-(5-phospho-D-ribosyl)imidazole <=> 1-(5-Phospho-D-ribosyl)-5-amino-4-imidazolecarboxylate (R07405, EC 5.4.99.18). Catalysed by 5-(carboxyamino)imidazole ribonucleotide mutase: purE (MUG87_13980).
- 1-(5-Phospho-D-ribosyl)-5-amino-4-imidazolecarboxylate <=> 1-(5'-Phosphoribosyl)-5-amino-4-(N-succinocarboxamide)-imidazole. ATP + 1-(5-Phospho-D-ribosyl)-5-amino-4-imidazolecarboxylate + L-Aspartate <=> ADP + Orthophosphate + 1-(5'-Phosphoribosyl)-5-amino-4-(N-succinocarboxamide)-imidazole (R04591, EC 6.3.2.6). Catalysed by phosphoribosylaminoimidazole-succinocarboxamide synthase: MUG87_13995.
- 1-(5'-Phosphoribosyl)-5-amino-4-(N-succinocarboxamide)-imidazole <=> 1-(5'-Phosphoribosyl)-5-amino-4-imidazolecarboxamide. 1-(5'-Phosphoribosyl)-5-amino-4-(N-succinocarboxamide)-imidazole <=> Fumarate + 1-(5'-Phosphoribosyl)-5-amino-4-imidazolecarboxamide (R04559, EC 4.3.2.2). Catalysed by adenylosuccinate lyase: purB (MUG87_13990).
- 1-(5'-Phosphoribosyl)-5-amino-4-imidazolecarboxamide <=> 1-(5'-Phosphoribosyl)-5-formamido-4-imidazolecarboxamide. 10-Formyltetrahydrofolate + 1-(5'-Phosphoribosyl)-5-amino-4-imidazolecarboxamide <=> Tetrahydrofolate + 1-(5'-Phosphoribosyl)-5-formamido-4-imidazolecarboxamide (R04560, EC 2.1.2.3). Catalysed by phosphoribosylaminoimidazolecarboxamide formyltransferase / IMP cyclohydrolase: purH.
- 2-Octaprenyl-6-methoxy-1,4-benzoquinone <=> 2-Octaprenyl-3-methyl-6-methoxy-1,4-benzoquinone. 2-Octaprenyl-6-methoxy-1,4-benzoquinone + S-Adenosyl-L-methionine <=> 2-Octaprenyl-3-methyl-6-methoxy-1,4-benzoquinone + S-Adenosyl-L-homocysteine (R04990). Catalysed by demethylmenaquinone methyltransferase / 2-methoxy-6-polyprenyl-1,4-benzoquinol methylase: MUG87_04945.
- UDP-glucose <=> D-Glucose 1-phosphate. UTP + D-Glucose 1-phosphate <=> Diphosphate + UDP-glucose (R00289, EC 2.7.7.9). Catalysed by UTP--glucose-1-phosphate uridylyltransferase: galU (MUG87_10295), galU (MUG87_11305), galU (MUG87_19035).
- D-Fructose <=> D-Fructose 6-phosphate. ATP + D-Fructose <=> ADP + D-Fructose 6-phosphate (R00760, EC 2.7.1.4). Catalysed by fructokinase: MUG87_02850, MUG87_14730, MUG87_17680.
- Sucrose <=> D-Fructose. Sucrose + H2O <=> D-Fructose + D-Glucose (R00801, EC 3.2.1.20, 3.2.1.26). Catalysed by alpha-glucosidase: MUG87_03370; beta-fructofuranosidase: MUG87_14725.
- (S)-3-Methyl-2-oxopentanoic acid + Enzyme N6-(lipoyl)lysine <=> [Dihydrolipoyllysine-residue (2-methylpropanoyl)transferase] S-(2-methylbutanoyl)dihydrolipoyllysine + CO2 (R04225, EC 1.2.4.4). Catalysed by 2-oxoisovalerate dehydrogenase E1 component subunit alpha: MUG87_07425; 2-oxoisovalerate dehydrogenase E1 component subunit beta: bfmBAB (MUG87_07420).
- Enzyme N6-(dihydrolipoyl)lysine + NAD+ <=> Enzyme N6-(lipoyl)lysine + NADH + H+ (R07618, EC 1.8.1.4). Catalysed by dihydrolipoyl dehydrogenase: lpdA.
- Sinigrin-6-phosphate + H2O <=> Allyl isothiocyanate + Sulfate + D-Glucose 6-phosphate (R13792, EC 3.2.1.86). Catalysed by 6-phospho-beta-glucosidase: MUG87_17690.

## Other genes on the map
- MUG87_15685: nitric oxide synthase oxygenase [K00491; EC 1.14.14.47]
- plsX (MUG87_06015): phosphate acyltransferase PlsX [K03621; EC 2.3.1.274]
- asbD (MUG87_15625): petrobactin biosynthesis protein AsbD [K24111]

This pathway is Biosynthesis of secondary metabolites - Ectobacillus sp. JY-23.
KEGG pathway ecto01110

## Modules complete in this genome
- Valine/isoleucine biosynthesis, pyruvate => valine / 2-oxobutanoate => isoleucine (M00019)
- Cysteine biosynthesis, serine => cysteine (M00021)
- Tryptophan biosynthesis, chorismate => tryptophan (M00023)
- Riboflavin biosynthesis, plants and bacteria, GTP => riboflavin/FMN/FAD (M00125)
- C10-C20 isoprenoid biosynthesis, bacteria (M00364)
- Histidine biosynthesis, PRPP => histidine (M00026)
- Glyoxylate cycle (M00012)
- Menaquinone biosynthesis, chorismate (+ polyprenyl-PP) => menaquinol (M00116)
- Pantothenate biosynthesis, valine/L-aspartate => pantothenate (M00119)
- Threonine biosynthesis, aspartate => homoserine => threonine (M00018)
- C5 isoprenoid biosynthesis, non-mevalonate pathway (M00096)
- Leucine biosynthesis, 2-oxoisovalerate => 2-oxoisocaproate (M00432)
- Siroheme biosynthesis, glutamyl-tRNA => siroheme (M00846)
- dTDP-L-Rha biosynthesis, Glc-1P => dTDP-L-Rha (M00793)
- Petrobactin biosynthesis, spermidine => petrobactin (M01060)

## Related pathways
- Glycolysis / Gluconeogenesis; Citrate cycle (TCA cycle); Pentose phosphate pathway; Ascorbate and aldarate metabolism; Mycolic acid biosynthesis; Ubiquinone and other terpenoid-quinone biosynthesis; Arginine biosynthesis; Purine metabolism; Alanine, aspartate and glutamate metabolism; Glycine, serine and threonine metabolism; Monobactam biosynthesis; Cysteine and methionine metabolism; Valine, leucine and isoleucine degradation; Valine, leucine and isoleucine biosynthesis; Lysine biosynthesis; Penicillin and cephalosporin biosynthesis; Histidine metabolism; Tryptophan metabolism; Phenylalanine, tyrosine and tryptophan biosynthesis; Novobiocin biosynthesis; Phosphonate and phosphinate metabolism; Cyanoamino acid metabolism; Starch and sucrose metabolism; Streptomycin biosynthesis; Polyketide sugar unit biosynthesis; Acarbose and validamycin biosynthesis; Glycerophospholipid metabolism; alpha-Linolenic acid metabolism; Glyoxylate and dicarboxylate metabolism; Butanoate metabolism; Riboflavin metabolism; Pantothenate and CoA biosynthesis; Porphyrin metabolism; Terpenoid backbone biosynthesis; Carotenoid biosynthesis; Biosynthesis of various plant secondary metabolites; Biosynthesis of siderophore group nonribosomal peptides
